Cell wall biosynthesis in Enterococcus faecalis Com1
Subsystem of AGORA2 Enterococcus faecalis Com1, a genome-scale metabolic model of Enterococcus faecalis Com1, version 2.01. It holds 64 reactions and 30 genes.

reaction | equation | compartment | EC | gene rule | PMID
CDP-glycerol polyglycerophosphate glycerophosphotransferase | N-Acetyl-beta-D-mannosaminyl-1,4-N-acetyl-D- glucosaminyldiphosphoundecaprenol + 45 CDPglycerol ⇌ 45 CMP + 45 proton + Prenol-45n teichoic acid | cytosol | - | UO1_RS09610 and UO1_RS14495 | -
D-alanine-polyphosphoribitol ligase | 45 D-alanine + 45 ATP + Prenol-45n teichoic acid → 45 AMP + 45 Water + 45 Diphosphate + Prenol-45n teichoic acid-alanine substituted | cytosol | - | UO1_RS15520 and UO1_RS15525 and UO1_RS15530 and UO1_RS15515 | -
Teichoic acid D-alanine substituted export | Peptidoglycan polymer (n-1 subunits) + Prenol-45n teichoic acid-alanine substituted ⇌ glycerol teichoic acid (n=45), linked, D-ala substituted + Undecaprenyl phosphate | cytosol | - | (UO1_RS13525 or UO1_RS14460) and (UO1_RS14465 or UO1_RS13520) | -
UDP-N-acetylglucosamine:undecaprenylphosphate N-acetylglucosamine -1-phosphate transferase | UDP-N-acetyl-alpha-D-glucosamine(2-) + Undecaprenyl phosphate → UMP + Undecaprenyl diphospho N-acetyl-glucosamine | cytosol | 2.7.8.33 | UO1_RS13580 | -
Minor teichoic acid synthesis (n=30) | Water + 30 UDP-N-acetyl-D-galactosamine(2-) + 30 UDPglucose ⇌ minor teichoic acid (acetylgalactosamine glucose phosphate, n=30) + 30 UDP + 30 UMP | cytosol | - | - | -
phospho-N-acetylmuramoyl-pentapeptide-transferase (gamma-glutamate) | UDP-N-acetylmuramoyl-L-alanyl-gamma-D-glutamyl-L-lysyl-D-alanyl-D-alanine + Undecaprenyl phosphate → Undecaprenyl-diphospho-N-acetylmuramoyl-L-alanyl-gamma-D-glutamyl-L-lysyl-D-alanyl-D-alanine + UMP | cytosol | 2.7.8.13 | UO1_RS08515 | -
UDP-N-acetylglucosamine-N-acetylmuramyl-(pentapeptide)pyrophosphoryl-undecaprenol N-acetylglucosamine transferase | Undecaprenyl-diphospho-N-acetylmuramoyl-L-alanyl-gamma-D-glutamyl-L-lysyl-D-alanyl-D-alanine + UDP-N-acetyl-alpha-D-glucosamine(2-) → proton + Undecaprenyl-diphospho-N-acetylmuramoyl-(N-acetylglucosamine)-L-alanyl-gamma-D-glutamyl-L-lysyl-D-alanyl-D-alanine + UDP | cytosol | 2.4.1.227 | UO1_RS08525 | -
glutamine synthetase (uaaGgla) | ATP + Ammonium + Undecaprenyl-diphospho-N-acetylmuramoyl-(N-acetylglucosamine)-L-alanyl-gamma-D-glutamyl-L-lysyl-D-alanyl-D-alanine → ADP + proton + hydrogenphosphate + Undecaprenyl-diphospho-N-acetylmuramoyl-(N-acetylglucosamine)-L-alanyl-D-isoglutaminyl-L-lysyl-D-alanyl-D-alanine | cytosol | 6.3.1.2 | UO1_RS13415 | -
phospho-N-acetylmuramoyl-pentapeptide-transferase (meso-2,6-diaminopimelate) | Undecaprenyl phosphate + UDP-N-acetylmuramoyl-L-alanyl-D-glutamyl-meso-2,6-diaminopimeloyl-D-alanyl-D-alanine → Undecaprenyl-diphospho-N-acetylmuramoyl-L-alanyl-D-glutamyl-meso-2,6-diaminopimeloyl-D-alanyl-D-alanine + UMP | cytosol | 2.7.8.13 | UO1_RS08515 | -
UDP-N-acetylglucosamine-N-acetylmuramyl-(pentapeptide)pyrophosphoryl-undecaprenol N-acetylglucosamine transferase | UDP-N-acetyl-alpha-D-glucosamine(2-) + Undecaprenyl-diphospho-N-acetylmuramoyl-L-alanyl-D-glutamyl-meso-2,6-diaminopimeloyl-D-alanyl-D-alanine → proton + Undecaprenyl-diphospho-N-acetylmuramoyl-(N-acetylglucosamine)-L-ala-D-glu-meso-2,6-diaminopimeloyl-D-ala-D-ala + UDP | cytosol | 2.4.1.227 | UO1_RS08525 | -
glutamine synthetase (uaagmda) | ATP + Ammonium + Undecaprenyl-diphospho-N-acetylmuramoyl-(N-acetylglucosamine)-L-ala-D-glu-meso-2,6-diaminopimeloyl-D-ala-D-ala → ADP + proton + hydrogenphosphate + Undecaprenyl-diphospho-N-acetylmuramoyl-(N-acetylglucosamine)-L-alanyl-D-glutaminyl-meso-2,6-diaminopimeloyl-D-alanyl-D-alanine | cytosol | 6.3.1.2 | UO1_RS13415 | -
Peptidoglycan subunit synthesis | Peptidoglycan polymer (n-1 subunits) + proton + Undecaprenyl-diphospho-N-acetylmuramoyl-(N-acetylglucosamine)-L-ala-D-glu-meso-2,6-diaminopimeloyl-D-ala-D-ala → Peptidoglycan polymer (n subunits) + Carbon dioxide + Undecaprenyl diphosphate | cytosol | - | UO1_RS11995 or UO1_RS06890 or UO1_RS09490 | -
undecaprenyl-diphosphatase | Water + Undecaprenyl diphosphate → proton + hydrogenphosphate + Undecaprenyl phosphate | cytosol | 3.6.1.27 | UO1_RS14240 | -
Teichoic acid glucose substituted export | Peptidoglycan polymer (n-1 subunits) + Prenol-45n teichoic acid-glucose substituted ⇌ glycerol teichoic acid (n=45), linked, glucose substituted + Undecaprenyl phosphate | cytosol | - | (UO1_RS14460 or UO1_RS13525) and (UO1_RS14465 or UO1_RS13520) | -
Teichoic acid unsubstituted export | Peptidoglycan polymer (n-1 subunits) + Prenol-45n teichoic acid ⇌ glycerol teichoic acid (n=45), linked, unsubstituted + Undecaprenyl phosphate | cytosol | - | (UO1_RS14460 or UO1_RS13525) and (UO1_RS13520 or UO1_RS14465) | -
Polyglycerol-phosphate alpha-glucosyltransferase | Prenol-45n teichoic acid + 45 UDPglucose ⇌ 45 proton + Prenol-45n teichoic acid-glucose substituted + 45 UDP | cytosol | - | - | -
Ethanolamine ammonia-lyase | Ethanolamine → Acetaldehyde + Ammonium | cytosol | 4.3.1.7 | UO1_RS11465 or UO1_RS11460 | -
glucosamine-1-phosphate N-acetyltransferase | Acetyl-CoA + D-Glucosamine 1-phosphate → N-Acetyl-D-glucosamine 1-phosphate + Coenzyme A + proton | cytosol | 2.3.1.157 | 1158671.3.95_5_4.peg | -
glutamine synthetase (uaaAgld) | ATP + Ammonium + Undecaprenyl-diphospho-N-acetylmuramoyl-(N-acetylglucosamine)-L-alanyl-D-glutamyl-L-lysyl-D-alanyl-D-alanine → ADP + proton + hydrogenphosphate + Undecaprenyl-diphospho-N-acetylmuramoyl-(N-acetylglucosamine)-L-alanyl-D-glutaminyl-L-lysyl-D-alanyl-D-alanine | cytosol | 6.3.1.2 | UO1_RS13415 | -
Hexadecanoyl(palmitoyl)-glycerol-3-phosphate O-acyltransferase | Glycerol 3-phosphate + fa6coa,Iso-C16:0 CoA Isohexadecanoyl-CoA ⇌ 1-hexadecanoyl-sn-glycerol 3-phosphate + Coenzyme A | cytosol | - | unknown gene and UO1_RS17280 | -
isoheptadecanoyl-UDP-glucosyltransferase (monoglucosyl) | 1,2-Diisoheptadecanoyl-sn-glycerol + UDPglucose ⇌ proton + Monoglucosyl-1,2 diisoheptadecanoylglycerol + UDP | cytosol | - | - | -
isoheptadecanoyl-UDP-glucosyltransferase (diglucosyl) | Monoglucosyl-1,2 diisoheptadecanoylglycerol + UDPglucose ⇌ Diglucosyl-1,2 diisoheptadecanoylglycerol + proton + UDP | cytosol | - | - | -
isoheptadecanoyl-lipoteichoic acid synthesis (n=24), linked, unsubstituted | 24 CDPglycerol + Diglucosyl-1,2 diisoheptadecanoylglycerol ⇌ 24 CMP + 24 proton + Isoheptadecanoyllipoteichoic acid (n=24), linked, unsubstituted | cytosol | 2.7.8.12 | UO1_RS14495 | -
Isoheptadecanoyl-lipoteichoic acid synthesis n=24 linked glucose substituted | Isoheptadecanoyllipoteichoic acid (n=24), linked, unsubstituted + 24 UDPglucose ⇌ 24 proton + Isoheptadecanoyllipoteichoic acid (n=24), linked, glucose substituted + 24 UDP | cytosol | - | - | -
Isoheptadecanoyl-lipoteichoic acid synthesis n=24 unlinked D-alanine substituted | 24 D-alanine + 24 ATP + Isoheptadecanoyllipoteichoic acid (n=24), linked, unsubstituted → 24 AMP + 24 Water + Isoheptadecanoyllipoteichoic acid (n=24), linked, D-alanine substituted + 24 Diphosphate | cytosol | - | UO1_RS15515 | -
isoheptadecanoyl-lipoteichoic acid synthesis (n=24), linked, N-acetylglucosamine substituted | Isoheptadecanoyllipoteichoic acid (n=24), linked, unsubstituted + 24 UDP-N-acetyl-alpha-D-glucosamine(2-) ⇌ 24 proton + Isoheptadecanoyllipoteichoic acid (n=24), linked, N-acetyl-D-glucosamine + 24 UDP | cytosol | 2.7.8.- | UO1_RS13580 | -
phosphoglucosamine mutase | D-Glucosamine 1-phosphate ⇌ D-Glucosamine 6-phosphate | cytosol | 5.4.2.10 | 1158671.3.1934_3.peg or 1158671.3.2091_3.peg or 1158671.3.647_3.peg | -
Stearoyl-glycerol-3-phosphate O-acyltransferase | Glycerol 3-phosphate + Stearoyl-CoA (n-C18:0CoA) → 1-octadecanoyl-sn-glycerol 3-phosphate + Coenzyme A | cytosol | - | UO1_RS17280 and unknown gene | -
Stearoyl-UDP-glucosyltransferase monoglucosyl | 1,2-Diacyl-sn-glycerol (dioctadecanoyl, n-C18:0) + UDPglucose → proton + Monoglucosyl-1,2 distearoylglycerol + UDP | cytosol | - | - | -
Stearoyl-UDP-glucosyltransferase diglucosyl | Monoglucosyl-1,2 distearoylglycerol + UDPglucose → Diglucosyl-1,2 distearoylglycerol + proton + UDP | cytosol | - | - | -
stearoyl-lipoteichoic acid synthesis (n=24), linked, unsubstituted | 24 CDPglycerol + Diglucosyl-1,2 distearoylglycerol ⇌ 24 CMP + 24 proton + Stearoyllipoteichoic acid (n=24), linked, unsubstituted | cytosol | 2.7.8.12 | UO1_RS14495 | -
Stearoyl-lipoteichoic acsd synthesis n=24 linked glucose substituted | Stearoyllipoteichoic acid (n=24), linked, unsubstituted + 24 UDPglucose ⇌ 24 proton + Stearoyllipoteichoic acid (n=24), linked, glucose substituted + 24 UDP | cytosol | - | - | -
Stearoyl-lipoteichoic acid synthesis n=24 unlinked D-alanine substituted | 24 D-alanine + 24 ATP + Stearoyllipoteichoic acid (n=24), linked, unsubstituted → 24 AMP + 24 Water + 24 Diphosphate + Stearoyllipoteichoic acid (n=24), linked, D-alanine substituted | cytosol | - | UO1_RS15515 | -
stearoyl-lipoteichoic acid synthesis (n=24), linked, N-acetylglucosamine substituted | Stearoyllipoteichoic acid (n=24), linked, unsubstituted + 24 UDP-N-acetyl-alpha-D-glucosamine(2-) ⇌ 24 proton + Stearoyllipoteichoic acid (n=24), linked, N-acetyl-D-glucosamine + 24 UDP | cytosol | 2.7.8.- | UO1_RS13580 | -
Tetradecanoyl-CoA(myristoyl)-glycerol-3-phosphate O-acyltransferase | Glycerol 3-phosphate + Tetradecanoyl-CoA (n-C14:0CoA) ⇌ 1-tetradecanoyl-sn-glycerol 3-phosphate + Coenzyme A | cytosol | - | unknown gene and UO1_RS17280 | -
DTDP-4-Dehydrorhamnose 3, 5-Epimerase | dTDP-4-dehydro-6-deoxy-alpha-D-glucose(2-) → dTDP-4-dehydro-6-deoxy-L-mannose(2-) | cytosol | 5.1.3.13 | UO1_RS13555 | -
myristoyl-lipoteichoic acid synthesis (n=24), linked, unsubstituted | 24 CDPglycerol + Diglucosyl-1,2 dimyristoylglycerol ⇌ 24 CMP + 24 proton + Myristoyllipoteichoic acid (n=24), linked, unsubstituted | cytosol | 2.7.8.12 | UO1_RS14495 | -
Myristoyl-lipoteichoic acid synthesis n=24 unlinked D-alanine substituted | 24 D-alanine + 24 ATP + Myristoyllipoteichoic acid (n=24), linked, unsubstituted → 24 AMP + 24 Water + Myristoyllipoteichoic acid (n=24), linked, D-alanine substituted + 24 Diphosphate | cytosol | - | UO1_RS15515 | -
myristoyl-lipoteichoic acid synthesis (n=24), linked, N-acetylglucosamine substituted | Myristoyllipoteichoic acid (n=24), linked, unsubstituted + 24 UDP-N-acetyl-alpha-D-glucosamine(2-) ⇌ 24 proton + Myristoyllipoteichoic acid (n=24), linked, N-acetyl-D-glucosamine + 24 UDP | cytosol | 2.7.8.- | UO1_RS13580 | -
palmitoyl-lipoteichoic acid synthesis (n=24), linked, unsubstituted | 24 CDPglycerol + Diglucosyl-1,2 dipalmitoylglycerol ⇌ 24 CMP + 24 proton + Palmitoyllipoteichoic acid (n=24), linked, unsubstituted | cytosol | 2.7.8.12 | UO1_RS14495 | -
Palmitoyl-lipoteichoic acid synthesis n=24 unlinked D-alanine substituted | 24 D-alanine + 24 ATP + Palmitoyllipoteichoic acid (n=24), linked, unsubstituted → 24 AMP + 24 Water + Palmitoyllipoteichoic acid (n=24), linked, D-alanine substituted + 24 Diphosphate | cytosol | - | UO1_RS15515 | -
palmitoyl-lipoteichoic acid synthesis (n=24), linked, N-acetylglucosamine substituted | Palmitoyllipoteichoic acid (n=24), linked, unsubstituted + 24 UDP-N-acetyl-alpha-D-glucosamine(2-) ⇌ 24 proton + Palmitoyllipoteichoic acid (n=24), linked, N-acetyl-D-glucosamine + 24 UDP | cytosol | 2.7.8.- | UO1_RS13580 | -
anteisopentadecanoyl-lipoteichoic acid synthesis (n=24), linked, unsubstituted | 24 CDPglycerol + Diglucosyl-1,2 dianteisopentadecanoylglycerol ⇌ Anteisopentadecanoyllipoteichoic acid (n=24), linked, unsubstituted + 24 CMP + 24 proton | cytosol | 2.7.8.12 | UO1_RS14495 | -
Anteisopentadecanoyl-lipoteichoic acid synthesis n=24 unlinked D-alanine substituted | Anteisopentadecanoyllipoteichoic acid (n=24), linked, unsubstituted + 24 D-alanine + 24 ATP → Anteisopentadecanoyllipoteichoic acid (n=24), linked, D-alanine substituted + 24 AMP + 24 Water + 24 Diphosphate | cytosol | - | UO1_RS15515 | -
anteisopentadecanoyl-lipoteichoic acid synthesis (n=24), linked, N-acetylglucosamine substituted | Anteisopentadecanoyllipoteichoic acid (n=24), linked, unsubstituted + 24 UDP-N-acetyl-alpha-D-glucosamine(2-) ⇌ Anteisopentadecanoyllipoteichoic acid (n=24), linked, N-acetyl-D-glucosamine + 24 proton + 24 UDP | cytosol | 2.7.8.- | UO1_RS13580 | -
anteisoheptadecanoyl-lipoteichoic acid synthesis (n=24), linked, unsubstituted | 24 CDPglycerol + Diglucosyl-1,2 dianteisoheptadecanoylglycerol ⇌ Anteisoheptadecanoyllipoteichoic acid (n=24), linked, unsubstituted + 24 CMP + 24 proton | cytosol | 2.7.8.12 | UO1_RS14495 | -
Anteisoheptadecanoyl-lipoteichoic acid synthesis n=24 linked glucose substituted | Anteisoheptadecanoyllipoteichoic acid (n=24), linked, unsubstituted + 24 UDPglucose ⇌ Anteisoheptadecanoyllipoteichoic acid (n=24), linked, glucose substituted + 24 proton + 24 UDP | cytosol | - | - | -
Anteisoheptadecanoyl-lipoteichoic acid synthesis n=24 unlinked D-alanine substituted | Anteisoheptadecanoyllipoteichoic acid (n=24), linked, unsubstituted + 24 D-alanine + 24 ATP → Anteisoheptadecanoyllipoteichoic acid (n=24), linked, D-alanine substituted + 24 AMP + 24 Water + 24 Diphosphate | cytosol | - | UO1_RS15515 | -
anteisoheptadecanoyl-lipoteichoic acid synthesis (n=24), linked, N-acetylglucosamine substituted | Anteisoheptadecanoyllipoteichoic acid (n=24), linked, unsubstituted + 24 UDP-N-acetyl-alpha-D-glucosamine(2-) ⇌ Anteisoheptadecanoyllipoteichoic acid (n=24), linked, N-acetyl-D-glucosamine + 24 proton + 24 UDP | cytosol | 2.7.8.- | UO1_RS13580 | -
isotetradecanoyl-lipoteichoic acid synthesis (n=24), linked, unsubstituted | 24 CDPglycerol + Diglucosyl-1,2 diisotetradecanoylglycerol ⇌ 24 CMP + 24 proton + Isotetradecanoyllipoteichoic acid (n=24), linked, unsubstituted | cytosol | 2.7.8.12 | UO1_RS14495 | -
Isotetradecanoyl-lipoteichoic acid synthesis n=24 unlinked D-alanine substituted | 24 D-alanine + 24 ATP + Isotetradecanoyllipoteichoic acid (n=24), linked, unsubstituted → 24 AMP + 24 Water + Isotetradecanoyllipoteichoic acid (n=24), linked, D-alanine substituted + 24 Diphosphate | cytosol | - | UO1_RS15515 | -
isotetradecanoyl-lipoteichoic acid synthesis (n=24), linked, N-acetylglucosamine substituted | Isotetradecanoyllipoteichoic acid (n=24), linked, unsubstituted + 24 UDP-N-acetyl-alpha-D-glucosamine(2-) ⇌ 24 proton + Isotetradecanoyllipoteichoic acid (n=24), linked, N-acetyl-D-glucosamine + 24 UDP | cytosol | 2.7.8.- | UO1_RS13580 | -
isopentadecanoyl-lipoteichoic acid synthesis (n=24), linked, unsubstituted | 24 CDPglycerol + Diglucosyl-1,2 diisopentadecanoylglycerol ⇌ 24 CMP + 24 proton + Isopentadecanoyllipoteichoic acid (n=24), linked, unsubstituted | cytosol | 2.7.8.12 | UO1_RS14495 | -
Isopentadecanoyl-lipoteichoic acid synthesis n=24 unlinked D-alanine substituted | 24 D-alanine + 24 ATP + Isopentadecanoyllipoteichoic acid (n=24), linked, unsubstituted → 24 AMP + 24 Water + Isopentadecanoyllipoteichoic acid (n=24), linked, D-alanine substituted + 24 Diphosphate | cytosol | - | UO1_RS15515 | -
isopentadecanoyl-lipoteichoic acid synthesis (n=24), linked, N-acetylglucosamine substituted | Isopentadecanoyllipoteichoic acid (n=24), linked, unsubstituted + 24 UDP-N-acetyl-alpha-D-glucosamine(2-) ⇌ 24 proton + Isopentadecanoyllipoteichoic acid (n=24), linked, N-acetyl-D-glucosamine + 24 UDP | cytosol | 2.7.8.- | UO1_RS13580 | -
isohexadecanoyl-lipoteichoic acid synthesis (n=24), linked, unsubstituted | 24 CDPglycerol + Diglucosyl-1,2 diisohexadecanoylglycerol ⇌ 24 CMP + 24 proton + Isohexadecanoyllipoteichoic acid (n=24), linked, unsubstituted | cytosol | 2.7.8.12 | UO1_RS14495 | -
Isohexadecanoyl-lipoteichoic acid synthesis n=24 unlinked D-alanine substituted | 24 D-alanine + 24 ATP + Isohexadecanoyllipoteichoic acid (n=24), linked, unsubstituted → 24 AMP + 24 Water + Isohexadecanoyllipoteichoic acid (n=24), linked, D-alanine substituted + 24 Diphosphate | cytosol | - | UO1_RS15515 | -
isohexadecanoyl-lipoteichoic acid synthesis (n=24), linked, N-acetylglucosamine substituted | Isohexadecanoyllipoteichoic acid (n=24), linked, unsubstituted + 24 UDP-N-acetyl-alpha-D-glucosamine(2-) ⇌ 24 proton + Isohexadecanoyllipoteichoic acid (n=24), linked, N-acetyl-D-glucosamine + 24 UDP | cytosol | 2.7.8.- | UO1_RS13580 | -
UDP-N-acetylenolpyruvoylglucosamine reductase | proton + Nicotinamide adenine dinucleotide phosphate - reduced + UDP-N-acetyl-3-O-(1-carboxyvinyl)-D-glucosamine → Nicotinamide adenine dinucleotide phosphate + UDP-N-acetylmuramate | cytosol | 1.1.1.158 | UO1_RS15455 | -
UDP-N-acetylmuramoyl-L-alanine synthetase | L-alanine + ATP + UDP-N-acetylmuramate → ADP + proton + hydrogenphosphate + UDP-N-acetylmuramoyl-L-alanine | cytosol | 6.3.2.8 | UO1_RS12790 | -
UDP-N-acetylmuramoyl-L-alanyl-D-glutamate synthetase | ATP + D-Glutamate + UDP-N-acetylmuramoyl-L-alanine → ADP + proton + hydrogenphosphate + UDP-N-acetylmuramoyl-L-alanyl-D-glutamate | cytosol | 6.3.2.9 | UO1_RS08520 | -
UDP-N-acetylmuramoyl-L-alanyl-D-glutamyl-meso-2,6-diaminopimelate synthetase | meso-2,6-Diaminoheptanedioate + ATP + UDP-N-acetylmuramoyl-L-alanyl-D-glutamate → ADP + proton + hydrogenphosphate + UDP-N-acetylmuramoyl-L-alanyl-D-gamma-glutamyl-meso-2,6-diaminopimelate | cytosol | 6.3.2.13 | - | -
UDP-N-acetylmuramoyl-L-alanyl-D-glutamyl-meso-2,6-diaminopimeloyl-D-alanyl-D-alanine synthetase | D-Alanyl-D-alanine + ATP + UDP-N-acetylmuramoyl-L-alanyl-D-gamma-glutamyl-meso-2,6-diaminopimelate → ADP + proton + hydrogenphosphate + UDP-N-acetylmuramoyl-L-alanyl-D-glutamyl-meso-2,6-diaminopimeloyl-D-alanyl-D-alanine | cytosol | 6.3.2.15 | - | -
Undecaprenyl diphosphate synthase | Farnesyl diphosphate + 8 Isopentenyl diphosphate → 8 Diphosphate + Undecaprenyl diphosphate | cytosol | 2.5.1.31 | UO1_RS14505 | -

Genes: UO1_RS13580, UO1_RS15520, UO1_RS15525, UO1_RS15530, UO1_RS15515, UO1_RS09610, UO1_RS14495, UO1_RS11465, UO1_RS11460, 1158671.3.95_5_4.peg, UO1_RS13415, UO1_RS17280, UO1_RS08515, UO1_RS11995, UO1_RS06890, UO1_RS09490, 1158671.3.1934_3.peg, 1158671.3.2091_3.peg, 1158671.3.647_3.peg, UO1_RS13555, UO1_RS13525, UO1_RS14460, UO1_RS14465, UO1_RS13520, UO1_RS08525, UO1_RS08520, UO1_RS12790, UO1_RS15455, UO1_RS14240, UO1_RS14505